One subsystem of 1089544.3 (emmamglass/ProbioticsAndWomensHealth), a genome-scale metabolic model of Amycolatopsis benzoatilytica AK 16/65: 15 reactions and 9 genes.
The model file names no subsystems; reactions are grouped by the subsystem or pathway that their identifiers have in BiGG, VMH, KEGG or MetaCyc, so a group may be only a fragment of its pathway.
The model names genes by KEGG entries, such as amyc:CU254_25055. These are probably homologs, not this organism's own genes.

1. Cortol:NAD+ oxidoreductase, EC 1.1.1.53
   Cortol + NAD <=> Urocortisol + NADH + H+  (cytosol)
   Genes: amyc:CU254_25055 or plk:CIK06_11160 or amyc:CU254_09925 or amyb:BKN51_15900

2. Cortolone:NAD+ oxidoreductase, EC 1.1.1.53
   Cortolone + NAD <=> Urocortisone + NADH + H+  (cytosol)
   Genes: amyc:CU254_25055 or plk:CIK06_11160 or amyc:CU254_09925 or amyb:BKN51_15900

3. 3Alpha,20Alpha,21-Trihydroxy-5Beta-Pregnane-11-One:Nad+ Oxidoreductase, EC 1.1.1.53
   3alpha,20alpha,21-Trihydroxy-5beta-pregnane-11-one + NAD <=> 5beta-Pregnane-3alpha,21-diol-11,20-dione + NADH + H+  (cytosol)
   Genes: amyc:CU254_25055 or plk:CIK06_11160 or amyc:CU254_09925 or amyb:BKN51_15900

4. Pregnanediol:NAD+ oxidoreductase, EC 1.1.1.53
   Diol + NAD <=> 3alpha-Hydroxy-5beta-pregnane-20-one + NADH + H+  (cytosol)
   Genes: amyc:CU254_25055 or plk:CIK06_11160 or amyc:CU254_09925 or amyb:BKN51_15900

5. 5alpha-pregnane-3,20-dione:NADP+ 5-oxidoreductase, EC 1.3.1.22, 1.3.1.30
   5alpha-Pregnane-3,20-dione + NADP <=> Progesterone + NADPH + H+  (cytosol)
   Genes: lla:L176238

6. Pregnenolone:NAD+ 3-oxidoreductase, EC 1.1.1.145, 5.3.3.1
   Pregnenolone + NAD <=> NADH + H+ + Progesterone  (cytosol)
   Genes: amyc:CU254_27500 or msg:MSMEI_6613 or hne:HNE_1461

7. 11-Deoxycortisol delta5-delat4-isomerase, EC 1.1.1.145, 5.3.3.1
   Cortodoxone + NADH + H+ <=> 17alpha,21-Dihydroxypregnenolone + NAD  (cytosol)
   Genes: amyc:CU254_27500 or msg:MSMEI_6613 or hne:HNE_1461

8. 3Beta-Hydroxyandrost-5-En-17-One:Nad+ 3-Oxidoreductase/Delta5-Delta-4 Isomerase, EC 1.1.1.145, 5.3.3.1
   DHA + NAD <=> Androstenedione + NADH + H+  (cytosol)
   Genes: amyc:CU254_27500 or msg:MSMEI_6613 or hne:HNE_1461

9. Testosterone delta5-delat4-isomerase, EC 1.1.1.145, 5.3.3.1
   Testosterone + NADH + H+ <=> Androstenediol + NAD  (cytosol)
   Genes: amyc:CU254_27500 or msg:MSMEI_6613 or hne:HNE_1461

10. 16alpha-Hydroxyandrost-4-ene-3,17-dione delta5-delat4-isomerase, EC 1.1.1.145, 5.3.3.1
   4-Androsten-16alpha-ol-3,17-dione + NADH + H+ <=> 16alpha-Hydroxydehydroepiandrosterone + NAD  (cytosol)
   Genes: amyc:CU254_27500 or msg:MSMEI_6613 or hne:HNE_1461

11. Cortisol delta5-delat4-isomerase, EC 1.1.1.145, 5.3.3.1
   Cortisol + NADH + H+ <=> 11beta,17alpha,21-Trihydroxypregnenolone + NAD  (cytosol)
   Genes: amyc:CU254_27500 or msg:MSMEI_6613 or hne:HNE_1461

12. 21-Hydroxypregnenolone:NAD+ 3-oxidoreductase, EC 1.1.1.145, 5.3.3.1
   21-Hydroxypregnenolone + NAD <=> DOC + NADH + H+  (cytosol)
   Genes: amyc:CU254_27500 or msg:MSMEI_6613 or hne:HNE_1461

13. 5alpha-Dihydrodeoxycorticosterone:NADP+ 5-oxidoreductase, EC 1.3.1.30
   DOC + NADPH + H+ <=> Allopregnane-21-ol-3,20-dione + NADP  (cytosol)
   Genes: lla:L176238

14. 17alpha-Hydroxypregnenolone:NAD+ 3-oxidoreductase, EC 1.1.1.145, 5.3.3.1
   17alpha-Hydroxypregnenolone + NAD <=> 17alpha-Hydroxyprogesterone + NADH + H+  (cytosol)
   Genes: amyc:CU254_27500 or msg:MSMEI_6613 or hne:HNE_1461

15. Estrone 3-sulfate sulfohydrolase, EC 3.1.6.1, 3.1.6.2
   Estrone 3-sulfate + H2O => Estrone + Sulfate + H+  (cytosol)
   Genes: vir:X953_15095

Genes: amyc:CU254_25055, plk:CIK06_11160, amyc:CU254_09925, amyb:BKN51_15900, lla:L176238, amyc:CU254_27500, msg:MSMEI_6613, hne:HNE_1461, vir:X953_15095

Subsystem: Steroid hormone biosynthesis